AGORA2 Escherichia coli O157 H7 str 2149: Peptide metabolism
Organism: Escherichia coli O157 H7 str 2149
18 reactions and 7 genes.

1. Hydrolysis of L-alanyl-L-aspartate, EC 3.4.11.23
   L-alanyl-L-aspartate + Water <=> L-alanine + L-aspartate  (cytosol)
   Genes: A4C44_RS23090 or A4C44_RS24665 or A4C44_RS07455 or A4C44_RS18720 or A4C44_RS22570 or A4C44_RS06780 or A4C44_RS24375
   MetaNetX MNXR63966

2. Hydrolysis of L-alanyl-L-glutamine, EC 3.4.11.23
   L-alanyl-L-glutamine + Water <=> L-alanine + L-glutamine  (cytosol)
   Genes: A4C44_RS23090 or A4C44_RS24665 or A4C44_RS07455 or A4C44_RS18720 or A4C44_RS22570 or A4C44_RS06780 or A4C44_RS24375
   MetaNetX MNXR63967

3. Hydrolysis of L-alanyl-L-glutamate, EC 3.4.11.23
   L-alanyl-L-glutamate + Water <=> L-alanine + L-glutamate  (cytosol)
   Genes: A4C44_RS23090 or A4C44_RS24665 or A4C44_RS07455 or A4C44_RS18720 or A4C44_RS22570 or A4C44_RS06780 or A4C44_RS24375
   MetaNetX MNXR46338

4. Hydrolysis of L-alanylglycine, EC 3.4.11.23
   L-alanylglycine + Water <=> L-alanine + Glycine  (cytosol)
   Genes: A4C44_RS23090 or A4C44_RS24665 or A4C44_RS07455 or A4C44_RS18720 or A4C44_RS22570 or A4C44_RS06780 or A4C44_RS24375
   MetaNetX MNXR63968

5. Hydrolysis of L-alanyl-L-histidine, EC 3.4.11.23
   L-alanyl-L-histidine + Water <=> L-alanine + L-histidine  (cytosol)
   Genes: A4C44_RS23090 or A4C44_RS24665 or A4C44_RS07455 or A4C44_RS18720 or A4C44_RS22570 or A4C44_RS06780 or A4C44_RS24375
   MetaNetX MNXR63969

6. Hydrolysis of L-alanyl-L-leucine, EC 3.4.11.23
   L-alanyl-L-leucine + Water <=> L-alanine + L-leucine  (cytosol)
   Genes: A4C44_RS23090 or A4C44_RS24665 or A4C44_RS07455 or A4C44_RS18720 or A4C44_RS22570 or A4C44_RS06780 or A4C44_RS24375
   MetaNetX MNXR14387

7. Hydrolysis of L-alanyl-L-threonine, EC 3.4.11.23
   L-alanyl-L-threonine + Water <=> L-alanine + L-threonine  (cytosol)
   Genes: A4C44_RS23090 or A4C44_RS24665 or A4C44_RS07455 or A4C44_RS18720 or A4C44_RS22570 or A4C44_RS06780 or A4C44_RS24375
   MetaNetX MNXR80879

8. Hydrolysis of L-methionyl-L-alanine, EC 3.4.11.23
   Water + L-methionyl-L-alanine <=> L-alanine + L-methionine  (cytosol)
   Genes: A4C44_RS23090 or A4C44_RS24665 or A4C44_RS07455 or A4C44_RS18720 or A4C44_RS22570 or A4C44_RS06780 or A4C44_RS24375
   MetaNetX MNXR80876

9. Hydrolysis of Glycyl-L-methionine, EC 3.4.11.23
   Glycyl-L-methionine + Water <=> Glycine + L-methionine  (cytosol)
   Genes: A4C44_RS23090 or A4C44_RS24665 or A4C44_RS07455 or A4C44_RS18720 or A4C44_RS22570 or A4C44_RS06780 or A4C44_RS24375
   MetaNetX MNXR63965

10. Hydrolysis of Glycyl-L-asparagine, EC 3.4.11.23
   Glycyl-L-asparagine + Water <=> L-asparagine + Glycine  (cytosol)
   Genes: A4C44_RS23090 or A4C44_RS24665 or A4C44_RS07455 or A4C44_RS18720 or A4C44_RS22570 or A4C44_RS06780 or A4C44_RS24375
   MetaNetX MNXR63971

11. Hydrolysis of Glycyl-L-aspartate, EC 3.4.11.23
   Glycyl-L-aspartate + Water <=> L-aspartate + Glycine  (cytosol)
   Genes: A4C44_RS23090 or A4C44_RS24665 or A4C44_RS07455 or A4C44_RS18720 or A4C44_RS22570 or A4C44_RS06780 or A4C44_RS24375
   MetaNetX MNXR63975

12. Hydrolysis of Glycyl-L-glutamine, EC 3.4.11.23
   Glycyl-L-glutamine + Water <=> L-glutamine + Glycine  (cytosol)
   Genes: A4C44_RS23090 or A4C44_RS24665 or A4C44_RS07455 or A4C44_RS18720 or A4C44_RS22570 or A4C44_RS06780 or A4C44_RS24375
   MetaNetX MNXR63972

13. Hydrolysis of Glycyl-L-glutamate, EC 3.4.11.23
   Glycyl-L-glutamate + Water <=> L-glutamate + Glycine  (cytosol)
   Genes: A4C44_RS23090 or A4C44_RS24665 or A4C44_RS07455 or A4C44_RS18720 or A4C44_RS22570 or A4C44_RS06780 or A4C44_RS24375
   MetaNetX MNXR63973

14. Hydrolysis of Glycylleucine, EC 3.4.11.2
   Glycylleucine + Water <=> Glycine + L-leucine  (cytosol)
   Genes: A4C44_RS23090 or A4C44_RS24665 or A4C44_RS07455 or A4C44_RS18720 or A4C44_RS22570 or A4C44_RS06780 or A4C44_RS24375
   MetaNetX MNXR100349

15. Hydrolysis of Glycylphenylalanine, EC 3.4.11.2
   Glycylphenylalanine + Water <=> Glycine + L-phenylalanine  (cytosol)
   Genes: A4C44_RS23090 or A4C44_RS24665 or A4C44_RS07455 or A4C44_RS18720 or A4C44_RS22570 or A4C44_RS06780 or A4C44_RS24375
   MetaNetX MNXR100357

16. Hydrolysis of Prolylglycine, EC 3.4.13.18
   Glycylproline + Water <=> Glycine + L-proline  (cytosol)
   Genes: A4C44_RS23090 or A4C44_RS24665 or A4C44_RS07455 or A4C44_RS18720 or A4C44_RS22570 or A4C44_RS06780 or A4C44_RS24375
   MetaNetX MNXR100360

17. Hydrolysis of Glycyl-L-tyrosine, EC 3.4.11.23
   Glycyl-L-tyrosine + Water <=> Glycine + L-tyrosine  (cytosol)
   Genes: A4C44_RS23090 or A4C44_RS24665 or A4C44_RS07455 or A4C44_RS18720 or A4C44_RS22570 or A4C44_RS06780 or A4C44_RS24375
   MetaNetX MNXR29607

18. Gly-Cys aminopeptidase
   Gly-Cys + Water => L-cysteine + Glycine  (cytosol)
   Genes: A4C44_RS23090 or A4C44_RS24665 or A4C44_RS07455 or A4C44_RS18720 or A4C44_RS22570 or A4C44_RS06780 or A4C44_RS24375
   MetaNetX MNXR29604